NP_bin_55_pep (JianfengLiu1/Biohydrogen_GEMs_iMeta): Cofactor and Prosthetic Group Metabolism
Organism: an organism or community that the file does not name
8 reactions and 7 genes.
The model file names no subsystems; reactions are grouped by the subsystem or pathway that their identifiers have in BiGG, VMH, KEGG or MetaCyc, so a group may be only a fragment of its pathway.

reaction | equation | compartment | EC | gene rule | PMID
GTPDPK_1: ATP:GTP 3'-diphosphotransferase | ATP + GTP -> AMP + Guanosine 3'-diphosphate 5'-triphosphate + H+ | cytosol | 2.7.6.5 | NP_bin_55_GM000764 | -
NP1_1: Nucleotide phosphatase | Nicotinate D-ribonucleoside + Phosphate <-> Nicotinate + Alpha-D-Ribose 1-phosphate + H+ | cytosol | - | - | -
PPNCL2_1: Phosphopantothenate-cysteine ligase | D-4'-Phosphopantothenate + CTP + L-Cysteine -> N-((R)-4-Phosphopantothenoyl)-L-cysteine + CMP + Diphosphate + H+ | cytosol | - | NP_bin_55_GM000985 | -
RBFSa_1: Riboflavin synthase | 4-(1-D-Ribitylamino)-5-aminouracil + 3,4-dihydroxy-2-butanone 4-phosphate -> 6,7-Dimethyl-8-(1-D-ribityl)lumazine + 2 H2O + Phosphate | cytosol | - | NP_bin_55_GM001056 | -
THIORDXi: Hydrogen peroxide reductase (thioredoxin) | Hydrogen peroxide + Reduced thioredoxin -> 2 H2O + Oxidized thioredoxin | cytosol | 1.11.1.15, 1.11.1.16 | NP_bin_55_GM000309 or NP_bin_55_GM000489 or (NP_bin_55_GM000309 and NP_bin_55_GM000489) | -
GCCa_1: Glycine-cleavage complex | GcvH N6-(lipoyl)lysine + Glycine + H+ -> CO2 + S-Aminomethyldihydrolipoylprotein (gcvH) | cytosol | - | NP_bin_55_GM000047 | -
GCCb_1: Glycine cleavage complex | S-Aminomethyldihydrolipoylprotein (gcvH) + 5,6,7,8-Tetrahydrofolate -> Dihydrolipolprotein (gcvH) + 5,10-Methylenetetrahydrofolate + Ammonium | cytosol | - | NP_bin_55_GM000047 and NP_bin_55_GM000492 | -
GCCc_1: Glycine-cleavage complex | Dihydrolipolprotein (gcvH) + Nicotinamide adenine dinucleotide <-> GcvH N6-(lipoyl)lysine + H+ + Nicotinamide adenine dinucleotide - reduced | cytosol | - | NP_bin_55_GM000047 | -